# Cardiolipin Biosynthesis CL(10:0/18:1(9Z)/18:1(11Z)/22:1(11Z)) (PW005756)

Organism: Saccharomyces cerevisiae S288C
Source: YMDB

## Proteins
Probable 1-acyl-sn-glycerol-3-phosphate acyltransferase (SLC1, YDL052C, P33333); Glycerol-3-phosphate O-acyltransferase 1 (GPT1, YBL011W, P32784); Glycerol-3-phosphate O-acyltransferase 2 (GPT2, YKR067W, P36148); Lysophospholipid acyltransferase (ALE1, YOR175C, Q08548); CDP-diacylglycerol--glycerol-3-phosphate 3-phosphatidyltransferase (PGS1, YCL004W, P25578); Phosphatidate cytidylyltransferase (CDS1, YBR029C, P38221); Cardiolipin synthase (CRD1, YDL142C, Q07560); Lipase 5 (TGL5, YOR081C, Q12043); Lipase 4 (TGL4, YKR089C, P36165); Phosphatidylglycerophosphatase GEP4, mitochondrial (GEP4, YHR100C, P38812); Taz1p (N1NWI7); Cld1p (N1P9W4); Mitochondrial distribution and morphology protein 35 (MDM35, YKL053C-A, O60200); Mitochondrial distribution and morphology protein 10 (MDM10, YAL010C, P18409); Maintenance of mitochondrial morphology protein 1 (MMM1, YLL006W, P41800); Mitochondrial distribution and morphology protein 34 (MDM34, YGL219C, P53083); Phosphatidate cytidylyltransferase, mitochondrial (TAM41, YGR046W, P53230); Protein UPS1, mitochondrial (UPS1, YLR193C, Q05776); Lysophosphatidic acid:oleoyl-CoA acyltransferase 1 (LOA1, YPR139C, Q06508); Mitochondrial distribution and morphology protein 12 (MDM12, YOL009C, Q92328)

## Metabolites
Coenzyme A; Glycerol 3-phosphate; Pyrophosphate; LPA(16:0/0:0); Cytidine triphosphate; Palmityl-CoA; Dihydroxyacetone phosphate; Cytidine monophosphate; NADPH; NADP; hexadec-2-enoyl-CoA; palmitoyl-CoA; hydron; water; phosphate; PA(16:0/16:1(9Z)); CL(10:0/18:1(9Z)/18:1(11Z)/22:1(11Z)); 1-MLCL(0:0/16:0/16:0/16:0); 2-MLCL(16:0/16:0/16:0/0:0); CDP-DG(10:0/18:1(9Z)); CDP-DG(16:0/16:0); PA(10:0/18:1(9Z)); PGP(16:0/16:0); PG(16:0/16:0); Glycerone phosphate

## Reactions of these enzymes among the pathway's metabolites
1. CDP-DG(16:0/16:0) + Glycerol 3-phosphate => PGP(16:0/16:0) + hydron + Cytidine monophosphate; enzyme: CDP-diacylglycerol--glycerol-3-phosphate 3-phosphatidyltransferase (PGS1)
2. PGP(16:0/16:0) + water => phosphate + PG(16:0/16:0); enzyme: Phosphatidylglycerophosphatase GEP4, mitochondrial (GEP4)
3. PG(16:0/16:0) + CDP-DG(16:0/16:0) => Cytidine monophosphate + Hydrogen Ion + CL(10:0/18:1(9Z)/18:1(11Z)/22:1(11Z)); enzyme: Cardiolipin synthase (CRD1)
4. CL(10:0/18:1(9Z)/18:1(11Z)/22:1(11Z)) => 1-MLCL(0:0/16:0/16:0/16:0); enzyme: Cld1p (N1P9W4)
5. PA(10:0/18:1(9Z)) + Hydrogen Ion + Cytidine triphosphate => Pyrophosphate + CDP-DG(10:0/18:1(9Z)); enzyme: Phosphatidate cytidylyltransferase (CDS1), Phosphatidate cytidylyltransferase, mitochondrial (TAM41)
6. CDP-DG(10:0/18:1(9Z)) + Glycerol 3-phosphate => PGP(16:0/16:0) + Hydrogen Ion + Cytidine monophosphate; enzyme: CDP-diacylglycerol--glycerol-3-phosphate 3-phosphatidyltransferase (PGS1)
7. 2-MLCL(16:0/16:0/16:0/0:0) => CL(10:0/18:1(9Z)/18:1(11Z)/22:1(11Z)); enzyme: Taz1p (N1NWI7)